One subsystem of 1341656.4 (emmamglass/PATHGENN), a genome-scale metabolic model of Francisella tularensis subsp. tularensis str. SCHU S4 substr. NR-28534: 6 reactions and 8 genes.
The model file names no subsystems; reactions are grouped by the subsystem or pathway that their identifiers have in BiGG, VMH, KEGG or MetaCyc, so a group may be only a fragment of its pathway.
Gene identifiers with a prefix, such as fto:X557_05080, appear to be sequence matches in KEGG and can belong to other species.

1. R02528, EC 1.1.1.-
   2-Oxopropanal + NADPH + H+ <-> Acetol + NADP  (cytosol)
   Genes: fto:X557_05080 or ftm:FTM_1164

2. 1-Aminocyclopropane-1-Carboxylate Deaminase, EC 3.5.99.7, 4.1.99.4-
   1-Aminocyclopropane-1-carboxylate + H2O <-> 2-Oxobutyrate + NH3  (cytosol)
   Genes: ftq:RO31_0680

3. ATP:propanoate adenyltransferase, EC 6.2.1.1, 6.2.1.17
   Propionate + ATP -> Propionyladenylate + PPi  (cytosol)
   Genes: ftq:RO31_0870 or ftn:FTN_0730

4. Propionyladenylate:Coa Propionyltransferase, EC 6.2.1.1, 6.2.1.17
   CoA + Propionyladenylate <-> AMP + H+ + Propionyl-CoA  (cytosol)
   Genes: ftq:RO31_0870 or ftn:FTN_0730

5. PTAALT-RXN, EC 2.3.1.-, 2.3.1.222, 2.3.1.8
   Phosphate + Propionyl-CoA <-> Propionyl phosphate + CoA  (cytosol)
   Genes: ftu:FTT_1754

6. ATP:propanoate phosphotransferase, EC 2.7.2.1, 2.7.2.15
   ATP + Propionate <-> ADP + Propionyl phosphate  (cytosol)
   Genes: ftu:FTT_1753 or achr:C2U31_11105

Subsystem: Propanoate metabolism